One subsystem of EMBL GEMs Actinomyces massiliensis 4401292, a genome-scale metabolic model of Actinomyces massiliensis 4401292: 9 reactions and 13 genes.
The model file names no subsystems; reactions are grouped by the subsystem or pathway that their identifiers have in BiGG, VMH, KEGG or MetaCyc, so a group may be only a fragment of its pathway.

1. Glucose 6-phosphate dehydrogenase, EC 1.1.1.49
   D-Glucose 6-phosphate + Nicotinamide adenine dinucleotide phosphate ⇌ 6-phospho-D-glucono-1,5-lactone + H+ + Nicotinamide adenine dinucleotide phosphate - reduced  (cytosol)
   Genes: WP_008731842.1

2. 6-phosphogluconolactonase, EC 3.1.1.31
   6-phospho-D-glucono-1,5-lactone + H2O → 6-Phospho-D-gluconate + H+  (cytosol)
   Genes: WP_008731825.1

3. Phosphogluconate dehydrogenase, EC 1.1.1.44
   6-Phospho-D-gluconate + Nicotinamide adenine dinucleotide phosphate → CO2 + Nicotinamide adenine dinucleotide phosphate - reduced + D-Ribulose 5-phosphate  (cytosol)
   Genes: WP_017195280.1

4. Ribulose 5-phosphate 3-epimerase, EC 5.1.3.1
   D-Ribulose 5-phosphate ⇌ D-Xylulose 5-phosphate  (cytosol)
   Genes: WP_008732927.1

5. Transketolase, EC 2.2.1.1
   Alpha-D-Ribose 5-phosphate + D-Xylulose 5-phosphate ⇌ Glyceraldehyde 3-phosphate + Sedoheptulose 7-phosphate  (cytosol)
   Genes: WP_017194664.1 or (WP_008730705.1 and WP_017194233.1)

6. Transketolase, EC 2.2.1.1
   D-Erythrose 4-phosphate + D-Xylulose 5-phosphate ⇌ D-Fructose 6-phosphate + Glyceraldehyde 3-phosphate  (cytosol)
   Genes: WP_017194664.1 or (WP_008730705.1 and WP_017194233.1)

7. Phosphofructokinase (s7p), EC 2.7.1.11
   ATP + Sedoheptulose 7-phosphate → ADP + H+ + Sedoheptulose 1,7-bisphosphate  (cytosol)
   Genes: WP_008733017.1 or WP_017195273.1

8. Sedoheptulose 1,7-bisphosphate D-glyceraldehyde-3-phosphate-lyase, EC 4.1.2.13
   Sedoheptulose 1,7-bisphosphate ⇌ Dihydroxyacetone phosphate + D-Erythrose 4-phosphate  (cytosol)
   Genes: WP_008730852.1 or WP_017193882.1

9. Ribose-5-phosphate isomerase, EC 5.3.1.6
   Alpha-D-Ribose 5-phosphate ⇌ D-Ribulose 5-phosphate  (cytosol)
   Genes: WP_008731880.1 or WP_017195570.1

Genes: WP_008730852.1, WP_017193882.1, WP_008731842.1, WP_017195280.1, WP_008733017.1, WP_017195273.1, WP_008731825.1, WP_008732927.1, WP_008731880.1, WP_017195570.1, WP_017194664.1, WP_008730705.1, WP_017194233.1

Subsystem: Pentose phosphate pathway